D-Glutamine and D-glutamate metabolism in Cutibacterium acnes HL096PA1
Subsystem of 1134454.3 (emmamglass/PATHGENN), a genome-scale metabolic model of Cutibacterium acnes HL096PA1. It holds 3 reactions and 5 genes.
The model file names no subsystems; reactions are grouped by the subsystem or pathway that their identifiers have in BiGG, VMH, KEGG or MetaCyc, so a group may be only a fragment of its pathway.
The model names genes by KEGG entries, such as pak:HMPREF0675_3827. These are probably homologs, not this organism's own genes.

1. UDP-N-acetylmuramate:L-alanine ligase (ADP-forming) (rxn02286_c), EC 6.3.2.8
   ATP + L-Alanine + UDP-MurNAc -> ADP + Phosphate + UDP-N-acetylmuramoyl-L-alanine + H+  (cytosol)
   Genes: pak:HMPREF0675_3827 or kal:KALB_7112 or ndk:I601_2734

2. UDP-N-acetylmuramoyl-L-alanine:D-glutamate ligase(ADP-forming) (rxn02008_c), EC 6.3.2.9
   D-Glutamate + UDP-N-acetylmuramoyl-L-alanine + ATP -> UDP-N-acetylmuramoyl-L-alanyl-D-glutamate + ADP + Phosphate + H+  (cytosol)
   Genes: pak:HMPREF0675_3824

3. Glutamate Racemase (rxn00193_c), EC 5.1.1.3
   L-Glutamate <-> D-Glutamate  (cytosol)
   Genes: pak:HMPREF0675_4725

Genes: pak:HMPREF0675_3827, kal:KALB_7112, ndk:I601_2734, pak:HMPREF0675_3824, pak:HMPREF0675_4725